Arginine and proline metabolism in Prochlorococcus marinus str. MIT 9312
Subsystem of KBase model GCF_000012645.1, a genome-scale metabolic model of Prochlorococcus marinus str. MIT 9312. It holds 16 reactions and 13 genes.
The model file names no subsystems; reactions are grouped by the subsystem or pathway that their identifiers have in BiGG, VMH, KEGG or MetaCyc, so a group may be only a fragment of its pathway.

1. N2-Acetyl-L-ornithine:2-oxoglutarate aminotransferase (rxn01637_c0), EC 2.6.1.11
   2-Oxoglutarate + N-Acetylornithine <-> L-Glutamate + 2-Acetamido-5-oxopentanoate  (cytosol)
   Genes: PMT9312_RS02740 and PMT9312_RS07215

2. ATP:L-glutamate 5-phosphotransferase (rxn00179_c0), EC 2.7.2.11
   ATP + L-Glutamate <-> ADP + L-Glutamyl 5-phosphate  (cytosol)
   Genes: PMT9312_RS04080

3. L-glutamate-5-semialdehyde:NADP+ 5-oxidoreductase (phosphorylating) (rxn02373_c0), EC 1.2.1.41
   NADPH + H+ + L-Glutamyl 5-phosphate -> NADP + Phosphate + L-Glutamate5-semialdehyde  (cytosol)
   Genes: PMT9312_RS03030

4. L-glutamate 5-semialdehyde dehydratase (spontaneous) (rxn02374_c0)
   L-Glutamate5-semialdehyde -> H2O + H+ + 1-Pyrroline-5-carboxylate  (cytosol)

5. L-Proline:NADP+ 5-oxidoreductase (rxn00931_c0), EC 1.5.1.2
   NADP + L-Proline <-> NADPH + 2 H+ + 1-Pyrroline-5-carboxylate  (cytosol)
   Genes: PMT9312_RS02035

6. L-Proline:NAD+ 5-oxidoreductase (rxn00929_c0), EC 1.5.1.2
   NAD + L-Proline <-> NADH + 2 H+ + 1-Pyrroline-5-carboxylate  (cytosol)
   Genes: PMT9312_RS02035

7. Acetyl-CoA:L-glutamate N-acetyltransferase (rxn00192_c0), EC 2.3.1.1
   Acetyl-CoA + L-Glutamate -> CoA + H+ + N-Acetyl-L-glutamate  (cytosol)
   Genes: PMT9312_RS00255

8. N2-Acetyl-L-ornithine:L-glutamate N-acetyltransferase (rxn01636_c0), EC 2.3.1.35
   L-Glutamate + N-Acetylornithine <-> Ornithine + N-Acetyl-L-glutamate  (cytosol)
   Genes: PMT9312_RS00255

9. Carbamoyl-phosphate:L-ornithine carbamoyltransferase (rxn01019_c0), EC 2.1.3.3
   Ornithine + Carbamoylphosphate -> Phosphate + H+ + Citrulline  (cytosol)
   Genes: PMT9312_RS07020

10. ATP:N-acetyl-L-glutamate 5-phosphotransferase (rxn01917_c0), EC 2.7.2.8
   ATP + N-Acetyl-L-glutamate <-> ADP + n-acetylglutamyl-phosphate  (cytosol)
   Genes: PMT9312_RS02575

11. N-acetyl-L-glutamate-5-semialdehyde:NADP+ 5-oxidoreductase (phosphrylating) (rxn02465_c0), EC 1.2.1.38
   NADPH + H+ + n-acetylglutamyl-phosphate -> NADP + Phosphate + 2-Acetamido-5-oxopentanoate  (cytosol)
   Genes: PMT9312_RS04645

12. 4-Guanidinobutanamide amidohydrolase (rxn02275_c0), EC 3.5.1.4
   H2O + 4-Guanidinobutanamide -> NH3 + 4-Guanidinobutanoate  (cytosol)
   Genes: PMT9312_RS03155

13. L-arginine carboxy-lyase (agmatine-forming) (rxn00405_c0), EC 4.1.1.19
   L-Arginine + H+ -> CO2 + Agmatine  (cytosol)
   Genes: PMT9312_RS00230

14. Agmatine amidinohydrolase (rxn00858_c0), EC 3.5.3.11
   H2O + Agmatine -> Urea + Putrescine  (cytosol)
   Genes: PMT9312_RS09170

15. 4-Aminobutyraldehyde:NAD+ oxidoreductase (rxn01459_c0), EC 1.2.1.3
   H2O + NADP + 4-Aminobutanal -> NADPH + 2 H+ + GABA  (cytosol)
   Genes: PMT9312_RS01735

16. 4-aminobutanal:NAD+ 1-oxidoreductase (rxn01851_c0), EC 1.2.1.-, 1.2.1.19, 1.2.1.3
   H2O + NAD + 4-Aminobutanal -> NADH + 2 H+ + GABA  (cytosol)
   Genes: PMT9312_RS01735